One subsystem of Scybalousia_sp900543675_corn_gapFilled_adapted (ParkinsonLab/Chicken_microbiome), a genome-scale metabolic model of an organism or community that the file does not name: 9 reactions and 7 genes.
The model file names no subsystems; reactions are grouped by the subsystem or pathway that their identifiers have in BiGG, VMH, KEGG or MetaCyc, so a group may be only a fragment of its pathway.

1. Phosphoenolpyruvate:UDP-N-acetyl-D-glucosamine 1-carboxyvinyl-transferase, EC 2.5.1.7
   Phosphoenolpyruvate + UDP-N-acetylglucosamine → Phosphate + UDP-N-acetylglucosamine enolpyruvate  (cytosol)
   Genes: k141_491_4243_5478

2. UDP-N-acetylmuramate:NADP+ oxidoreductase, EC 1.3.1.98, 1.1.1.158
   H+ + UDP-N-acetylglucosamine enolpyruvate + NADH → NAD + UDP-MurNAc  (cytosol)
   Genes: k141_734_4063_4953

3. UDP-N-acetylmuramate:L-alanine ligase (ADP-forming), EC 6.3.2.8
   ATP + L-Alanine + UDP-MurNAc → Phosphate + H+ + ADP + UDP-N-acetylmuramoyl-L-alanine  (cytosol)
   Genes: k141_774_4543_3260

4. UDP-N-acetylmuramoyl-L-alanine:D-glutamate ligase(ADP-forming), EC 6.3.2.9
   ATP + D-Glutamate + UDP-N-acetylmuramoyl-L-alanine → Phosphate + H+ + ADP + UDP-N-acetylmuramoyl-L-alanyl-D-glutamate  (cytosol)
   Genes: k141_334_4926_3586

5. UDP-N-acetylmuramoyl-L-alanyl-D-glutamate:(L)-meso-2,6-diaminoheptanedioate gamma-ligase (ADP-forming), EC 6.3.2.13
   ATP + UDP-N-acetylmuramoyl-L-alanyl-D-glutamate + meso-2,6-Diaminopimelate → Phosphate + H+ + ADP + UDP-N-acetylmuramoyl-L-alanyl-D-gamma-glutamyl-meso-2-6-diaminopimelate  (cytosol)
   Genes: k141_182_5919_4558

6. UDP-N-acetylmuramate:NADP+ oxidoreductase, EC 1.3.1.98, 1.1.1.158
   H+ + UDP-N-acetylglucosamine enolpyruvate + NADPH → NADP + UDP-MurNAc  (cytosol)
   Genes: k141_734_4063_4953

7. D-AlanineD-Alanine ligase (ADP-forming), EC 6.3.2.4
   ATP + 2 D-Alanine → Phosphate + H+ + ADP + Ala-Ala  (cytosol)
   Genes: k141_385_15150_16271

8. UDP-N-acetyl-D-glucosamine:undecaprenyl-diphospho-N-acetylmuramoyl-L-alanyl-gamma-D-glutamyl-meso-2,6-diaminopimeloyl-D-alanyl-D-alanine 4-beta-N-acetylglucosaminlytransferase, EC 2.4.1.227
   UDP-N-acetylglucosamine + Undecaprenyl-diphospho-N-acetylmuramoyl-L-alanyl-D-glutamyl-meso-2-6-diaminopimeloyl-D-alanyl-D-alanine ⇌ UDP + Undecaprenyl-diphospho-N-acetylmuramoyl--N-acetylglucosamine-L-ala-D-glu-meso-2-6-diaminopimeloyl-D-ala-D-ala  (cytosol)
   Genes: k141_734_2975_4051

9. UDP-N-acetyl-D-glucosamine:N-acetyl-alpha-D-muramyl(oyl-L-Ala-gamma-D-Glu-L-Lys-D-Ala-D-Ala)-diphosphoundecaprenol 4-beta-N-acetylglucosaminlytransferase, EC 2.4.1.227
   UDP-N-acetylglucosamine + MurAc(oyl-L-Ala-D-gamma-Glu-L-Lys-D-Ala-D-Ala)-diphospho- undecaprenol ⇌ UDP + Undecaprenyl-diphospho-N-acetylmuramoyl-(N-acetylglucosamine)-L-alanyl-gamma-D-glutamyl-L-lysyl-D-alanyl-D-alanine  (cytosol)
   Genes: k141_734_2975_4051

Genes: k141_491_4243_5478, k141_385_15150_16271, k141_334_4926_3586, k141_182_5919_4558, k141_734_4063_4953, k141_774_4543_3260, k141_734_2975_4051

Subsystem: PEPTIDOGLYCANSYN-PWY2